Transport, extracellular in Homo sapiens (part 7 of 10)
Subsystem of Recon2.v04 (opencobra/cobratoolbox), a genome-scale metabolic model of Homo sapiens. It holds 1550 reactions and 255 genes.

reaction | equation | compartment | EC | gene rule | PMID
r2147: Resistance-Nodulation-Cell Division (RND) TCDB:2.A.60.1.14 | Bicarbonate [cytosol] + Reduced glutathione [cytosol] + tauroursodeoxycholate [extracellular space] -> Bicarbonate [extracellular space] + Reduced glutathione [extracellular space] + tauroursodeoxycholate [cytosol] | several | - | SLCO1A2 | 11076394, 11076396, 14579113 Closed in the default model.
r2148: Resistance-Nodulation-Cell Division (RND) TCDB:2.A.60.1.14 | Bicarbonate [cytosol] + Reduced glutathione [cytosol] + glycoursodeoxycholate [extracellular space] -> Bicarbonate [extracellular space] + Reduced glutathione [extracellular space] + glycoursodeoxycholate [cytosol] | several | - | SLCO1A2 | 11076394, 11076396, 14579113 Closed in the default model.
r2166: Resistance-Nodulation-Cell Division (RND) TCDB:2.A.60.1.14 | Bicarbonate [cytosol] + glutathionyl-leuc4 [cytosol] + lithocholate [extracellular space] -> Bicarbonate [extracellular space] + glutathionyl-leuc4 [extracellular space] + lithocholate [cytosol] | several | - | SLCO1A2 | 11076394, 11076396, 14579113 Closed in the default model.
r2167: Resistance-Nodulation-Cell Division (RND) TCDB:2.A.60.1.14 | Bicarbonate [cytosol] + S-glutathionyl-2-4-dinitrobenzene [cytosol] + lithocholate [extracellular space] -> Bicarbonate [extracellular space] + S-glutathionyl-2-4-dinitrobenzene [extracellular space] + lithocholate [cytosol] | several | - | SLCO1A2 | 11076394, 11076396, 14579113 Closed in the default model.
r2168: Resistance-Nodulation-Cell Division (RND) TCDB:2.A.60.1.14 | Bicarbonate [cytosol] + S-glutathionyl-ethacrynic-acid [cytosol] + lithocholate [extracellular space] -> Bicarbonate [extracellular space] + S-glutathionyl-ethacrynic-acid [extracellular space] + lithocholate [cytosol] | several | - | SLCO1A2 | 11076394, 11076396, 14579113 Closed in the default model.
r2169: Resistance-Nodulation-Cell Division (RND) TCDB:2.A.60.1.14 | Bicarbonate [cytosol] + taurolithocholate [extracellular space] + glutathionyl-leuc4 [cytosol] -> Bicarbonate [extracellular space] + taurolithocholate [cytosol] + glutathionyl-leuc4 [extracellular space] | several | - | SLCO1A2 | 11076394, 11076396, 14579113 Closed in the default model.
r2170: Resistance-Nodulation-Cell Division (RND) TCDB:2.A.60.1.14 | Bicarbonate [cytosol] + taurolithocholate [extracellular space] + S-glutathionyl-2-4-dinitrobenzene [cytosol] -> Bicarbonate [extracellular space] + taurolithocholate [cytosol] + S-glutathionyl-2-4-dinitrobenzene [extracellular space] | several | - | SLCO1A2 | 11076394, 11076396, 14579113 Closed in the default model.
r2171: Resistance-Nodulation-Cell Division (RND) TCDB:2.A.60.1.14 | Bicarbonate [cytosol] + taurolithocholate [extracellular space] + S-glutathionyl-ethacrynic-acid [cytosol] -> Bicarbonate [extracellular space] + taurolithocholate [cytosol] + S-glutathionyl-ethacrynic-acid [extracellular space] | several | - | SLCO1A2 | 11076394, 11076396, 14579113 Closed in the default model.
r2172: Resistance-Nodulation-Cell Division (RND) TCDB:2.A.60.1.14 | Bicarbonate [cytosol] + glycolithocholate [extracellular space] + glutathionyl-leuc4 [cytosol] -> Bicarbonate [extracellular space] + glycolithocholate [cytosol] + glutathionyl-leuc4 [extracellular space] | several | - | SLCO1A2 | 11076394, 11076396, 14579113 Closed in the default model.
r2173: Resistance-Nodulation-Cell Division (RND) TCDB:2.A.60.1.14 | Bicarbonate [cytosol] + glycolithocholate [extracellular space] + S-glutathionyl-2-4-dinitrobenzene [cytosol] -> Bicarbonate [extracellular space] + glycolithocholate [cytosol] + S-glutathionyl-2-4-dinitrobenzene [extracellular space] | several | - | SLCO1A2 | 11076394, 11076396, 14579113 Closed in the default model.
r2174: Resistance-Nodulation-Cell Division (RND) TCDB:2.A.60.1.14 | Bicarbonate [cytosol] + glycolithocholate [extracellular space] + S-glutathionyl-ethacrynic-acid [cytosol] -> Bicarbonate [extracellular space] + glycolithocholate [cytosol] + S-glutathionyl-ethacrynic-acid [extracellular space] | several | - | SLCO1A2 | 11076394, 11076396, 14579113 Closed in the default model.
r2175: Resistance-Nodulation-Cell Division (RND) TCDB:2.A.60.1.14 | Bicarbonate [cytosol] + glutathionyl-leuc4 [cytosol] + ursodeoxycholate [extracellular space] -> Bicarbonate [extracellular space] + glutathionyl-leuc4 [extracellular space] + ursodeoxycholate [cytosol] | several | - | SLCO1A2 | 11076394, 11076396, 14579113 Closed in the default model.
r2176: Resistance-Nodulation-Cell Division (RND) TCDB:2.A.60.1.14 | Bicarbonate [cytosol] + S-glutathionyl-2-4-dinitrobenzene [cytosol] + ursodeoxycholate [extracellular space] -> Bicarbonate [extracellular space] + S-glutathionyl-2-4-dinitrobenzene [extracellular space] + ursodeoxycholate [cytosol] | several | - | SLCO1A2 | 11076394, 11076396, 14579113 Closed in the default model.
r2177: Resistance-Nodulation-Cell Division (RND) TCDB:2.A.60.1.14 | Bicarbonate [cytosol] + S-glutathionyl-ethacrynic-acid [cytosol] + ursodeoxycholate [extracellular space] -> Bicarbonate [extracellular space] + S-glutathionyl-ethacrynic-acid [extracellular space] + ursodeoxycholate [cytosol] | several | - | SLCO1A2 | 11076394, 11076396, 14579113 Closed in the default model.
r2178: Resistance-Nodulation-Cell Division (RND) TCDB:2.A.60.1.14 | Bicarbonate [cytosol] + tauroursodeoxycholate [extracellular space] + glutathionyl-leuc4 [cytosol] -> Bicarbonate [extracellular space] + tauroursodeoxycholate [cytosol] + glutathionyl-leuc4 [extracellular space] | several | - | SLCO1A2 | 11076394, 11076396, 14579113 Closed in the default model.
r2179: Resistance-Nodulation-Cell Division (RND) TCDB:2.A.60.1.14 | Bicarbonate [cytosol] + tauroursodeoxycholate [extracellular space] + S-glutathionyl-2-4-dinitrobenzene [cytosol] -> Bicarbonate [extracellular space] + tauroursodeoxycholate [cytosol] + S-glutathionyl-2-4-dinitrobenzene [extracellular space] | several | - | SLCO1A2 | 11076394, 11076396, 14579113 Closed in the default model.
r2180: Resistance-Nodulation-Cell Division (RND) TCDB:2.A.60.1.14 | Bicarbonate [cytosol] + tauroursodeoxycholate [extracellular space] + S-glutathionyl-ethacrynic-acid [cytosol] -> Bicarbonate [extracellular space] + tauroursodeoxycholate [cytosol] + S-glutathionyl-ethacrynic-acid [extracellular space] | several | - | SLCO1A2 | 11076394, 11076396, 14579113 Closed in the default model.
r2181: Resistance-Nodulation-Cell Division (RND) TCDB:2.A.60.1.14 | Bicarbonate [cytosol] + glycoursodeoxycholate [extracellular space] + glutathionyl-leuc4 [cytosol] -> Bicarbonate [extracellular space] + glycoursodeoxycholate [cytosol] + glutathionyl-leuc4 [extracellular space] | several | - | SLCO1A2 | 11076394, 11076396, 14579113 Closed in the default model.
r2182: Resistance-Nodulation-Cell Division (RND) TCDB:2.A.60.1.14 | Bicarbonate [cytosol] + glycoursodeoxycholate [extracellular space] + S-glutathionyl-2-4-dinitrobenzene [cytosol] -> Bicarbonate [extracellular space] + glycoursodeoxycholate [cytosol] + S-glutathionyl-2-4-dinitrobenzene [extracellular space] | several | - | SLCO1A2 | 11076394, 11076396, 14579113 Closed in the default model.
r2183: Resistance-Nodulation-Cell Division (RND) TCDB:2.A.60.1.14 | Bicarbonate [cytosol] + glycoursodeoxycholate [extracellular space] + S-glutathionyl-ethacrynic-acid [cytosol] -> Bicarbonate [extracellular space] + glycoursodeoxycholate [cytosol] + S-glutathionyl-ethacrynic-acid [extracellular space] | several | - | SLCO1A2 | 11076394, 11076396, 14579113 Closed in the default model.
r2184: Resistance-Nodulation-Cell Division (RND) TCDB:2.A.60.1.14 | Bicarbonate [cytosol] + glutathionyl-leuc4 [cytosol] + sulfoglycolithocholate(2-) [extracellular space] -> Bicarbonate [extracellular space] + glutathionyl-leuc4 [extracellular space] + sulfoglycolithocholate(2-) [cytosol] | several | - | SLCO1A2 | 11076394, 11076396, 14579113 Closed in the default model.
r2185: Resistance-Nodulation-Cell Division (RND) TCDB:2.A.60.1.14 | Bicarbonate [cytosol] + S-glutathionyl-2-4-dinitrobenzene [cytosol] + sulfoglycolithocholate(2-) [extracellular space] -> Bicarbonate [extracellular space] + S-glutathionyl-2-4-dinitrobenzene [extracellular space] + sulfoglycolithocholate(2-) [cytosol] | several | - | SLCO1A2 | 11076394, 11076396, 14579113 Closed in the default model.
r2186: Resistance-Nodulation-Cell Division (RND) TCDB:2.A.60.1.14 | Bicarbonate [cytosol] + S-glutathionyl-ethacrynic-acid [cytosol] + sulfoglycolithocholate(2-) [extracellular space] -> Bicarbonate [extracellular space] + S-glutathionyl-ethacrynic-acid [extracellular space] + sulfoglycolithocholate(2-) [cytosol] | several | - | SLCO1A2 | 11076394, 11076396, 14579113 Closed in the default model.
r2187: Resistance-Nodulation-Cell Division (RND) TCDB:2.A.60.1.14 | Bicarbonate [cytosol] + glutathionyl-leuc4 [cytosol] + 2-[(4R)-4-[(1S,2S,5R,7R,10R,11S,14R,15R)-2,15-dimethyl-5-(sulfonatooxy)tetracyclo[8.7.0.0^{2,7}.0^{11,15}]heptadecan-14-yl]pentanamido]ethane-1-sulfonate [extracellular space] -> Bicarbonate [extracellular space] + glutathionyl-leuc4 [extracellular space] + 2-[(4R)-4-[(1S,2S,5R,7R,10R,11S,14R,15R)-2,15-dimethyl-5-(sulfonatooxy)tetracyclo[8.7.0.0^{2,7}.0^{11,15}]heptadecan-14-yl]pentanamido]ethane-1-sulfonate [cytosol] | several | - | SLCO1A2 | 11076394, 11076396, 14579113 Closed in the default model.
r2188: Resistance-Nodulation-Cell Division (RND) TCDB:2.A.60.1.14 | Bicarbonate [cytosol] + S-glutathionyl-2-4-dinitrobenzene [cytosol] + 2-[(4R)-4-[(1S,2S,5R,7R,10R,11S,14R,15R)-2,15-dimethyl-5-(sulfonatooxy)tetracyclo[8.7.0.0^{2,7}.0^{11,15}]heptadecan-14-yl]pentanamido]ethane-1-sulfonate [extracellular space] -> Bicarbonate [extracellular space] + S-glutathionyl-2-4-dinitrobenzene [extracellular space] + 2-[(4R)-4-[(1S,2S,5R,7R,10R,11S,14R,15R)-2,15-dimethyl-5-(sulfonatooxy)tetracyclo[8.7.0.0^{2,7}.0^{11,15}]heptadecan-14-yl]pentanamido]ethane-1-sulfonate [cytosol] | several | - | SLCO1A2 | 11076394, 11076396, 14579113 Closed in the default model.
r2189: Resistance-Nodulation-Cell Division (RND) TCDB:2.A.60.1.14 | Bicarbonate [cytosol] + S-glutathionyl-ethacrynic-acid [cytosol] + 2-[(4R)-4-[(1S,2S,5R,7R,10R,11S,14R,15R)-2,15-dimethyl-5-(sulfonatooxy)tetracyclo[8.7.0.0^{2,7}.0^{11,15}]heptadecan-14-yl]pentanamido]ethane-1-sulfonate [extracellular space] -> Bicarbonate [extracellular space] + S-glutathionyl-ethacrynic-acid [extracellular space] + 2-[(4R)-4-[(1S,2S,5R,7R,10R,11S,14R,15R)-2,15-dimethyl-5-(sulfonatooxy)tetracyclo[8.7.0.0^{2,7}.0^{11,15}]heptadecan-14-yl]pentanamido]ethane-1-sulfonate [cytosol] | several | - | SLCO1A2 | 11076394, 11076396, 14579113 Closed in the default model.
r2190: Resistance-Nodulation-Cell Division (RND) TCDB:2.A.60.1.14 | Bicarbonate [cytosol] + sulfochenodeoxycholate [extracellular space] + glutathionyl-leuc4 [cytosol] -> Bicarbonate [extracellular space] + sulfochenodeoxycholate [cytosol] + glutathionyl-leuc4 [extracellular space] | several | - | SLCO1A2 | 11076394, 11076396, 14579113 Closed in the default model.
r2191: Resistance-Nodulation-Cell Division (RND) TCDB:2.A.60.1.14 | Bicarbonate [cytosol] + sulfochenodeoxycholate [extracellular space] + S-glutathionyl-2-4-dinitrobenzene [cytosol] -> Bicarbonate [extracellular space] + sulfochenodeoxycholate [cytosol] + S-glutathionyl-2-4-dinitrobenzene [extracellular space] | several | - | SLCO1A2 | 11076394, 11076396, 14579113 Closed in the default model.
r2192: Resistance-Nodulation-Cell Division (RND) TCDB:2.A.60.1.14 | Bicarbonate [cytosol] + sulfochenodeoxycholate [extracellular space] + S-glutathionyl-ethacrynic-acid [cytosol] -> Bicarbonate [extracellular space] + sulfochenodeoxycholate [cytosol] + S-glutathionyl-ethacrynic-acid [extracellular space] | several | - | SLCO1A2 | 11076394, 11076396, 14579113 Closed in the default model.
r2203: Resistance-Nodulation-Cell Division (RND) TCDB:2.A.60.1.14 | Bicarbonate [cytosol] + bilirubin(2-) [extracellular space] + glutathionyl-leuc4 [cytosol] -> Bicarbonate [extracellular space] + bilirubin(2-) [cytosol] + glutathionyl-leuc4 [extracellular space] | several | - | SLCO1A2 | 11076396, 14579113 Closed in the default model.
r2204: Resistance-Nodulation-Cell Division (RND) TCDB:2.A.60.1.14 | Bicarbonate [cytosol] + bilirubin(2-) [extracellular space] + S-glutathionyl-2-4-dinitrobenzene [cytosol] -> Bicarbonate [extracellular space] + bilirubin(2-) [cytosol] + S-glutathionyl-2-4-dinitrobenzene [extracellular space] | several | - | SLCO1A2 | 11076396, 14579113 Closed in the default model.
r2205: Resistance-Nodulation-Cell Division (RND) TCDB:2.A.60.1.14 | Bicarbonate [cytosol] + bilirubin(2-) [extracellular space] + S-glutathionyl-ethacrynic-acid [cytosol] -> Bicarbonate [extracellular space] + bilirubin(2-) [cytosol] + S-glutathionyl-ethacrynic-acid [extracellular space] | several | - | SLCO1A2 | 11076396, 14579113 Closed in the default model.
r2206: Resistance-Nodulation-Cell Division (RND) TCDB:2.A.60.1.14 | Bicarbonate [cytosol] + L-thyroxine [extracellular space] + glutathionyl-leuc4 [cytosol] -> Bicarbonate [extracellular space] + L-thyroxine [cytosol] + glutathionyl-leuc4 [extracellular space] | several | - | SLCO1A2 | 11076396, 14579113 Closed in the default model.
THYOXt2: T4 transport via facilitated diffusion | L-thyroxine [extracellular space] <-> L-thyroxine [cytosol] | several | - | SLC16A2 | 12871948, 7981683
r2207: Resistance-Nodulation-Cell Division (RND) TCDB:2.A.60.1.14 | Bicarbonate [cytosol] + L-thyroxine [extracellular space] + S-glutathionyl-2-4-dinitrobenzene [cytosol] -> Bicarbonate [extracellular space] + L-thyroxine [cytosol] + S-glutathionyl-2-4-dinitrobenzene [extracellular space] | several | - | SLCO1A2 | 11076396, 14579113 Closed in the default model.
r2208: Resistance-Nodulation-Cell Division (RND) TCDB:2.A.60.1.14 | Bicarbonate [cytosol] + L-thyroxine [extracellular space] + S-glutathionyl-ethacrynic-acid [cytosol] -> Bicarbonate [extracellular space] + L-thyroxine [cytosol] + S-glutathionyl-ethacrynic-acid [extracellular space] | several | - | SLCO1A2 | 11076396, 14579113 Closed in the default model.
r2209: Resistance-Nodulation-Cell Division (RND) TCDB:2.A.60.1.14 | Bicarbonate [cytosol] + 3,3',5-triiodo-L-thyronine [extracellular space] + glutathionyl-leuc4 [cytosol] -> Bicarbonate [extracellular space] + 3,3',5-triiodo-L-thyronine [cytosol] + glutathionyl-leuc4 [extracellular space] | several | - | SLCO1A2 | 11076396, 14579113 Closed in the default model.
TRIODTHYt2: T3 transport via facilitated diffusion | 3,3',5-triiodo-L-thyronine [extracellular space] <-> 3,3',5-triiodo-L-thyronine [cytosol] | several | - | SLC16A2 | 12871948, 7981683
r2210: Resistance-Nodulation-Cell Division (RND) TCDB:2.A.60.1.14 | Bicarbonate [cytosol] + 3,3',5-triiodo-L-thyronine [extracellular space] + S-glutathionyl-2-4-dinitrobenzene [cytosol] -> Bicarbonate [extracellular space] + 3,3',5-triiodo-L-thyronine [cytosol] + S-glutathionyl-2-4-dinitrobenzene [extracellular space] | several | - | SLCO1A2 | 11076396, 14579113 Closed in the default model.
r2211: Resistance-Nodulation-Cell Division (RND) TCDB:2.A.60.1.14 | Bicarbonate [cytosol] + 3,3',5-triiodo-L-thyronine [extracellular space] + S-glutathionyl-ethacrynic-acid [cytosol] -> Bicarbonate [extracellular space] + 3,3',5-triiodo-L-thyronine [cytosol] + S-glutathionyl-ethacrynic-acid [extracellular space] | several | - | SLCO1A2 | 11076396, 14579113 Closed in the default model.
r2212: Resistance-Nodulation-Cell Division (RND) TCDB:2.A.60.1.14 | Bicarbonate [cytosol] + glutathionyl-leuc4 [cytosol] + reverse-triiodthyronine [extracellular space] -> Bicarbonate [extracellular space] + glutathionyl-leuc4 [extracellular space] + reverse-triiodthyronine [cytosol] | several | - | SLCO1A2 | 11076396, 14579113 Closed in the default model.
r2213: Resistance-Nodulation-Cell Division (RND) TCDB:2.A.60.1.14 | Bicarbonate [cytosol] + S-glutathionyl-2-4-dinitrobenzene [cytosol] + reverse-triiodthyronine [extracellular space] -> Bicarbonate [extracellular space] + S-glutathionyl-2-4-dinitrobenzene [extracellular space] + reverse-triiodthyronine [cytosol] | several | - | SLCO1A2 | 11076396, 14579113 Closed in the default model.
r2214: Resistance-Nodulation-Cell Division (RND) TCDB:2.A.60.1.14 | Bicarbonate [cytosol] + S-glutathionyl-ethacrynic-acid [cytosol] + reverse-triiodthyronine [extracellular space] -> Bicarbonate [extracellular space] + S-glutathionyl-ethacrynic-acid [extracellular space] + reverse-triiodthyronine [cytosol] | several | - | SLCO1A2 | 11076396, 14579113 Closed in the default model.
r2215: Resistance-Nodulation-Cell Division (RND) TCDB:2.A.60.1.14 | Bicarbonate [cytosol] + prostaglandin E2(1-) [extracellular space] + glutathionyl-leuc4 [cytosol] -> Bicarbonate [extracellular space] + prostaglandin E2(1-) [cytosol] + glutathionyl-leuc4 [extracellular space] | several | - | SLCO1A2 | 11076396, 14579113 Closed in the default model.
PROSTGE2t2: prostaglandin uniport | prostaglandin E2(1-) [extracellular space] <-> prostaglandin E2(1-) [cytosol] | several | - | (SLC22A2) or (SLC22A2) or (SLC22A1) | 12827517, 12883891, 9187257
PROSTGE2t3: prostaglandine E2 transport (ATP-dependent) | H2O [cytosol] + ATP [cytosol] + prostaglandin E2(1-) [cytosol] -> ADP [cytosol] + H+ [cytosol] + phosphate [cytosol] + prostaglandin E2(1-) [extracellular space] | several | - | ABCC4 | 11447229, 12637526, 12835412
r2216: Resistance-Nodulation-Cell Division (RND) TCDB:2.A.60.1.14 | Bicarbonate [cytosol] + prostaglandin E2(1-) [extracellular space] + S-glutathionyl-2-4-dinitrobenzene [cytosol] -> Bicarbonate [extracellular space] + prostaglandin E2(1-) [cytosol] + S-glutathionyl-2-4-dinitrobenzene [extracellular space] | several | - | SLCO1A2 | 11076396, 14579113 Closed in the default model.
r2217: Resistance-Nodulation-Cell Division (RND) TCDB:2.A.60.1.14 | Bicarbonate [cytosol] + prostaglandin E2(1-) [extracellular space] + S-glutathionyl-ethacrynic-acid [cytosol] -> Bicarbonate [extracellular space] + prostaglandin E2(1-) [cytosol] + S-glutathionyl-ethacrynic-acid [extracellular space] | several | - | SLCO1A2 | 11076396, 14579113 Closed in the default model.
r2220: Resistance-Nodulation-Cell Division (RND) TCDB:2.A.60.1.5 | Bicarbonate [cytosol] + arachidonate [extracellular space] + S-glutathionyl-ethacrynic-acid [cytosol] -> Bicarbonate [extracellular space] + arachidonate [cytosol] + S-glutathionyl-ethacrynic-acid [extracellular space] | several | - | SLCO1B1 | 11076396, 14579113 Closed in the default model.
r2221: Resistance-Nodulation-Cell Division (RND) TCDB:2.A.60.1.5 | Bicarbonate [cytosol] + leukotriene C4(2-) [extracellular space] + glutathionyl-leuc4 [cytosol] -> Bicarbonate [extracellular space] + leukotriene C4(2-) [cytosol] + glutathionyl-leuc4 [extracellular space] | several | - | SLCO1B1 | 11076396, 14579113 Closed in the default model.
r2341: Organic anion transporter 5 Utilized transport | leukotriene C4(2-) [extracellular space] <-> leukotriene C4(2-) [cytosol] | several | - | SLC22A10 | 11023036, 12739169, 12856180, 12883891, 1554704, 18021224, 4553030, 793184, 8725559, 8781017
r2222: Resistance-Nodulation-Cell Division (RND) TCDB:2.A.60.1.5 | Bicarbonate [cytosol] + leukotriene C4(2-) [extracellular space] + S-glutathionyl-2-4-dinitrobenzene [cytosol] -> Bicarbonate [extracellular space] + leukotriene C4(2-) [cytosol] + S-glutathionyl-2-4-dinitrobenzene [extracellular space] | several | - | SLCO1B1 | 11076396, 14579113 Closed in the default model.
r2223: Resistance-Nodulation-Cell Division (RND) TCDB:2.A.60.1.5 | Bicarbonate [cytosol] + leukotriene C4(2-) [extracellular space] + S-glutathionyl-ethacrynic-acid [cytosol] -> Bicarbonate [extracellular space] + leukotriene C4(2-) [cytosol] + S-glutathionyl-ethacrynic-acid [extracellular space] | several | - | SLCO1B1 | 11076396, 14579113 Closed in the default model.
r2224: Resistance-Nodulation-Cell Division (RND) TCDB:2.A.60.1.5 | Bicarbonate [cytosol] + estrone 3-sulfate(1-) [extracellular space] + glutathionyl-leuc4 [cytosol] -> Bicarbonate [extracellular space] + estrone 3-sulfate(1-) [cytosol] + glutathionyl-leuc4 [extracellular space] | several | - | SLCO1B1 | 11076396, 14579113 Closed in the default model.
r2225: Resistance-Nodulation-Cell Division (RND) TCDB:2.A.60.1.5 | Bicarbonate [cytosol] + estrone 3-sulfate(1-) [extracellular space] + S-glutathionyl-2-4-dinitrobenzene [cytosol] -> Bicarbonate [extracellular space] + estrone 3-sulfate(1-) [cytosol] + S-glutathionyl-2-4-dinitrobenzene [extracellular space] | several | - | SLCO1B1 | 11076396, 14579113 Closed in the default model.
r2369: Organic anion transporter 5 Utilized transport | prostaglandin I2(1-) [extracellular space] <-> prostaglandin I2(1-) [cytosol] | several | - | SLC22A10 | 11023036, 12739169, 12856180, 12883891, 1554704, 18021224, 4553030, 793184, 8725559, 8781017
r2368: Organic anion transporter 5 Utilized transport | prostaglandin H2(1-) [extracellular space] <-> prostaglandin H2(1-) [cytosol] | several | - | SLC22A10 | 11023036, 12739169, 12856180, 12883891, 1554704, 18021224, 4553030, 793184, 8725559, 8781017
PROSTGF2t: prostaglandin uniport | prostaglandin F2alpha(1-) [extracellular space] <-> prostaglandin F2alpha(1-) [cytosol] | several | - | (SLC22A2) or (SLC22A2) or (SLC22A1) | 12827517, 12883891, 9187257
PROSTGE1t3: prostaglandine E1 transport (ATP-dependent) | H2O [cytosol] + ATP [cytosol] + prostaglandin E1(1-) [cytosol] -> ADP [cytosol] + H+ [cytosol] + phosphate [cytosol] + prostaglandin E1(1-) [extracellular space] | several | - | ABCC4 | 11447229, 12637526, 12835412
r2284: Resistance-Nodulation-Cell Division (RND) TCDB:2.A.60.1.5 | Bicarbonate [cytosol] + prostaglandin E1(1-) [extracellular space] + glutathionyl-leuc4 [cytosol] -> Bicarbonate [extracellular space] + prostaglandin E1(1-) [cytosol] + glutathionyl-leuc4 [extracellular space] | several | - | SLCO1B1 | 11076396, 14579113 Closed in the default model.
r2363: Organic anion transporter 5 Utilized transport | prostaglandin E1(1-) [extracellular space] <-> prostaglandin E1(1-) [cytosol] | several | - | SLC22A10 | 11023036, 12739169, 12856180, 12883891, 1554704, 18021224, 4553030, 793184, 8725559, 8781017
r2285: Resistance-Nodulation-Cell Division (RND) TCDB:2.A.60.1.5 | Bicarbonate [cytosol] + prostaglandin E1(1-) [extracellular space] + S-glutathionyl-2-4-dinitrobenzene [cytosol] -> Bicarbonate [extracellular space] + prostaglandin E1(1-) [cytosol] + S-glutathionyl-2-4-dinitrobenzene [extracellular space] | several | - | SLCO1B1 | 11076396, 14579113 Closed in the default model.
r2286: Resistance-Nodulation-Cell Division (RND) TCDB:2.A.60.1.5 | Bicarbonate [cytosol] + prostaglandin E1(1-) [extracellular space] + S-glutathionyl-ethacrynic-acid [cytosol] -> Bicarbonate [extracellular space] + prostaglandin E1(1-) [cytosol] + S-glutathionyl-ethacrynic-acid [extracellular space] | several | - | SLCO1B1 | 11076396, 14579113 Closed in the default model.
r2361: Organic anion transporter 5 Utilized transport | prostaglandin D2(1-) [extracellular space] <-> prostaglandin D2(1-) [cytosol] | several | - | SLC22A10 | 11023036, 12739169, 12856180, 12883891, 1554704, 18021224, 4553030, 793184, 8725559, 8781017
LEUKTRF4t: leukotriene F4 transport | leukotriene F4 [extracellular space] <-> leukotriene F4 [cytosol] | several | - | SLC22A10 | -
LEUKTRB4t: leukotriene B4 transport | leukotriene B4(1-) [extracellular space] <-> leukotriene B4(1-) [cytosol] | several | - | SLC22A10 | -
LEUKTRA4t: leukotriene A4 transport | leukotriene A4(1-) [extracellular space] <-> leukotriene A4(1-) [cytosol] | several | 1.1.1.27 | SLC22A10 | 15987839, 9927705
LEUKTRD4t: leukotriene D4 transport | Leukotriene D4 [extracellular space] <-> Leukotriene D4 [cytosol] | several | - | - | 10358072, 12507753, 9334206
SO4t4_2: sulfate transport via sodium symport | 2 Sodium [extracellular space] + sulfate [extracellular space] <-> 2 Sodium [cytosol] + sulfate [cytosol] | several | - | SLC13A4 | 10535998, 15607730
r1162: Active transport | H2O [cytosol] + ATP [cytosol] + sulfate [cytosol] -> ADP [cytosol] + H+ [cytosol] + phosphate [cytosol] + sulfate [extracellular space] | several | - | - | 15297262
SO4OXAtex2: sulfate transport via oxalate countertransport (2:1) | oxalate(2-) [cytosol] + 2 sulfate [extracellular space] -> oxalate(2-) [extracellular space] + 2 sulfate [cytosol] | several | - | (SLC26A6) or (SLC26A6) or (SLC26A6) | 12759755
r2439: Zinc (Zn2+)-Iron (Fe2+) Permease (ZIP), TCDB:2.A.53.2.2 | Bicarbonate [cytosol] + sulfate [extracellular space] -> Bicarbonate [extracellular space] + sulfate [cytosol] | several | - | SLC26A1 | 12759755
TCHOLAt3: ABC bile acid transporter | H2O [cytosol] + ATP [cytosol] + taurocholate [cytosol] -> ADP [cytosol] + H+ [cytosol] + phosphate [cytosol] + taurocholate [extracellular space] | several | - | ABCC3 or ABCB11 or ABCC3 or ABCC3 or ABCC11 | 9738950, 9806540, 9813153
TCHOLAt2: taurocholate transport via sodium cotransport | 2 Sodium [extracellular space] + taurocholate [extracellular space] -> 2 Sodium [cytosol] + taurocholate [cytosol] | several | - | (SLC10A1) or (SLC10A2) | 12851823, 7592981, 8132774, 9109432
TCHOLAte: bile acid intracellular transport | taurocholate [extracellular space] <-> taurocholate [cytosol] | several | - | - | -
r1015: Na(+)/bile acid cotransporter Active transport | Sodium [extracellular space] + taurocholate [extracellular space] -> Sodium [cytosol] + taurocholate [cytosol] | several | - | SLC10A1 | 6469982
NCCt: Na+-Cl- cotransport | Sodium [extracellular space] + Chloride [extracellular space] -> Sodium [cytosol] + Chloride [cytosol] | several | - | SLC12A3 | 12739168, 8528245, 8670281, 8812482
r1540: Neurotransmitter:Sodium Symporter (NSS) TCDB:2.A.22.3.3 | Sodium [extracellular space] + Chloride [extracellular space] + Taurine [extracellular space] -> Sodium [cytosol] + Chloride [cytosol] + Taurine [cytosol] | several | - | SLC6A6 | 12719981
TAURt4_2_r: taurine transport (sodium symport) (2:1) | 2 Sodium [extracellular space] + Taurine [extracellular space] <-> 2 Sodium [cytosol] + Taurine [cytosol] | several | - | SLC6A6 | 12719981
TAURCHAe: exit of taurine from the enterocytes | Taurine [cytosol] -> Taurine [extracellular space] | several | - | - | 14992263
TAUBETAtc: transport of taurine into the intestinal cells by beta transport system | 2 Sodium [extracellular space] + Chloride [extracellular space] + Taurine [extracellular space] -> 2 Sodium [cytosol] + Chloride [cytosol] + Taurine [cytosol] | several | - | SLC6A6 | 19074966, 2206910, 1324004, 16956961, 15166008, 18195088
TAUPAT1c: transport of taurine into the intestinal cells by PAT1 | H+ [extracellular space] + Taurine [extracellular space] -> H+ [cytosol] + Taurine [cytosol] | several | - | SLC36A1 | 19074966, 18195088, 18400692, 15345686, 17123464
BALABETAtc: transport of beta alanine into the intestinal cells by beta transport system | 2 Sodium [extracellular space] + beta-alanine [extracellular space] + Chloride [extracellular space] -> 2 Sodium [cytosol] + beta-alanine [cytosol] + Chloride [cytosol] | several | - | SLC6A6 | 19074966, 2206910, 1324004, 16956961, 15166008, 18195088
BALAVECSEC: B-alanine secretion via secretory vesicle (ATP driven) | H2O [cytosol] + ATP [cytosol] + beta-alanine [cytosol] -> ADP [cytosol] + H+ [cytosol] + phosphate [cytosol] + beta-alanine [extracellular space] | several | - | SLC32A1 | 12750892, 15383652
r0899: Amino acid transporter ATB0+ Facilitated diffusion | beta-alanine [cytosol] <-> beta-alanine [extracellular space] | several | - | - | 10721894, 11787643, 12269802, 12504794, 16955229, 17401668, 18599538, 3132542, 487087, 551321, 6418146, 7731061, 8010975, 8382624, 8654117, 8899554, 911815, 917262
BALAPAT1tc: transport of beta alanine by PAT1 in renal and intestinal cells | H+ [extracellular space] + beta-alanine [extracellular space] -> H+ [cytosol] + beta-alanine [cytosol] | several | - | SLC36A1 | 17123464, 18400692, 15345686, 18195088
r2081: Major Facilitator(MFS) TCDB:2.A.1.13.1 | acetoacetate [cytosol] + Formate [extracellular space] <-> acetoacetate [extracellular space] + Formate [cytosol] | several | - | SLC16A1 | 12739169
ACACt2: acetoacetate transport via proton symport | H+ [extracellular space] + acetoacetate [extracellular space] <-> H+ [cytosol] + acetoacetate [cytosol] | several | - | (SLC16A1) or (SLC16A7) | 10510291, 11101640, 12739169, 7835905, 8476015, 9425115, 9508842, 9649795, 9786900, 9824713
r2079: Major Facilitator(MFS) TCDB:2.A.1.13.1 | acetoacetate [cytosol] + pyruvate [extracellular space] <-> pyruvate [cytosol] + acetoacetate [extracellular space] | several | - | SLC16A1 | 12739169
r2080: Major Facilitator(MFS) TCDB:2.A.1.13.1 | acetoacetate [cytosol] + acetate [extracellular space] <-> acetoacetate [extracellular space] + acetate [cytosol] | several | - | SLC16A1 | 12739169
ACt2r: acetate reversible transport via proton symport | H+ [extracellular space] + acetate [extracellular space] <-> H+ [cytosol] + acetate [cytosol] | several | - | - | 9651205
r2087: Major Facilitator(MFS) TCDB:2.A.1.13.1 | 2-Hydroxybutyrate [cytosol] + acetate [extracellular space] <-> 2-Hydroxybutyrate [extracellular space] + acetate [cytosol] | several | - | SLC16A1 | 12739169
2HBt2: 2-hydroxybutyrate cotransport with proton | 2-Hydroxybutyrate [extracellular space] + H+ [extracellular space] <-> H+ [cytosol] + 2-Hydroxybutyrate [cytosol] | several | - | (SLC16A3) or (SLC16A7) or (SLC16A1) | 10510291, 11101640, 12739169, 7835905, 8476015, 9425115, 9508842, 9649795, 9786900, 9824713
r2085: Major Facilitator(MFS) TCDB:2.A.1.13.1 | 2-Hydroxybutyrate [extracellular space] + acetoacetate [cytosol] <-> 2-Hydroxybutyrate [cytosol] + acetoacetate [extracellular space] | several | - | SLC16A1 | 12739169
r2086: Major Facilitator(MFS) TCDB:2.A.1.13.1 | 2-Hydroxybutyrate [cytosol] + pyruvate [extracellular space] <-> pyruvate [cytosol] + 2-Hydroxybutyrate [extracellular space] | several | - | SLC16A1 | 12739169
r2088: Major Facilitator(MFS) TCDB:2.A.1.13.1 | 2-Hydroxybutyrate [cytosol] + Formate [extracellular space] <-> 2-Hydroxybutyrate [extracellular space] + Formate [cytosol] | several | - | SLC16A1 | 12739169
r2089: Major Facilitator(MFS) TCDB:2.A.1.13.1 | 2-Hydroxybutyrate [cytosol] + propionate [extracellular space] <-> 2-Hydroxybutyrate [extracellular space] + propionate [cytosol] | several | - | SLC16A1 | 12739169
r2090: Major Facilitator(MFS) TCDB:2.A.1.13.1 | 2-Hydroxybutyrate [cytosol] + (S)-lactate [extracellular space] <-> 2-Hydroxybutyrate [extracellular space] + (S)-lactate [cytosol] | several | - | SLC16A1 | 12739169
r2091: Major Facilitator(MFS) TCDB:2.A.1.13.1 | 2-Hydroxybutyrate [cytosol] + butyrate [extracellular space] <-> 2-Hydroxybutyrate [extracellular space] + butyrate [cytosol] | several | - | SLC16A1 | 12739169
r2092: Major Facilitator(MFS) TCDB:2.A.1.13.1 | 2-Hydroxybutyrate [cytosol] + all-trans-retinoate [extracellular space] <-> 2-Hydroxybutyrate [extracellular space] + all-trans-retinoate [cytosol] | several | - | SLC16A1 | 12739169
r2109: Major Facilitator(MFS) TCDB:2.A.1.13.1 | 2-Hydroxybutyrate [cytosol] + 2-Oxoglutarate [extracellular space] <-> 2-Oxoglutarate [cytosol] + 2-Hydroxybutyrate [extracellular space] | several | - | SLC16A1 | 12739169
r2133: Major Facilitator(MFS) TCDB:2.A.1.13.1 | 2-Hydroxybutyrate [cytosol] + (R)-3-hydroxybutyrate [extracellular space] <-> 2-Hydroxybutyrate [extracellular space] + (R)-3-hydroxybutyrate [cytosol] | several | - | SLC16A1 | 12739169
BHBt: (R)-3-Hydroxybutanoate transport via H+ symport | H+ [extracellular space] + (R)-3-hydroxybutyrate [extracellular space] <-> H+ [cytosol] + (R)-3-hydroxybutyrate [cytosol] | several | - | - | 1408469, 16380372
r2100: Major Facilitator(MFS) TCDB:2.A.1.13.1 | (R)-3-hydroxybutyrate [cytosol] + pyruvate [extracellular space] <-> pyruvate [cytosol] + (R)-3-hydroxybutyrate [extracellular space] | several | - | SLC16A1 | 12739169
r2108: Major Facilitator(MFS) TCDB:2.A.1.13.1 | 2-Oxoglutarate [extracellular space] + (R)-3-hydroxybutyrate [cytosol] <-> 2-Oxoglutarate [cytosol] + (R)-3-hydroxybutyrate [extracellular space] | several | - | SLC16A1 | 12739169
AKGt4_3: AKG transport via sodium symport | 3 Sodium [extracellular space] + 2-Oxoglutarate [extracellular space] <-> 2-Oxoglutarate [cytosol] + 3 Sodium [cytosol] | several | - | (SLC13A3) or (SLC13A3) | 10099705, 10794676
r2093: Major Facilitator(MFS) TCDB:2.A.1.13.1 | 2-Oxoglutarate [cytosol] + pyruvate [extracellular space] <-> pyruvate [cytosol] + 2-Oxoglutarate [extracellular space] | several | - | SLC16A1 | 12739169
r0879: TCDB:2.A.29.2.4 TCDB:2.A.29.16.1 | Sodium [extracellular space] + 2-Oxoglutarate [extracellular space] -> 2-Oxoglutarate [cytosol] + Sodium [cytosol] | several | - | SLC25A19 or SLC25A21 | 11287335, 11327718
r2101: Major Facilitator(MFS) TCDB:2.A.1.13.1 | acetate [cytosol] + 2-Oxoglutarate [extracellular space] <-> 2-Oxoglutarate [cytosol] + acetate [extracellular space] | several | - | SLC16A1 | 12739169
r0881: Active transport | Sodium [extracellular space] + acetate [extracellular space] -> Sodium [cytosol] + acetate [cytosol] | several | - | - | 12107270, 12739169, 12829793, 17245649, 18375207, 8476015, 8557697, 9786900
r2094: Major Facilitator(MFS) TCDB:2.A.1.13.1 | acetate [cytosol] + pyruvate [extracellular space] <-> pyruvate [cytosol] + acetate [extracellular space] | several | - | SLC16A1 | 12739169
r2110: Major Facilitator(MFS) TCDB:2.A.1.13.1 | acetate [extracellular space] + Formate [cytosol] <-> acetate [cytosol] + Formate [extracellular space] | several | - | SLC16A1 | 12739169
r2111: Major Facilitator(MFS) TCDB:2.A.1.13.1 | propionate [cytosol] + acetate [extracellular space] <-> acetate [cytosol] + propionate [extracellular space] | several | - | SLC16A1 | 12739169
r2112: Major Facilitator(MFS) TCDB:2.A.1.13.1 | acetate [extracellular space] + (S)-lactate [cytosol] <-> acetate [cytosol] + (S)-lactate [extracellular space] | several | - | SLC16A1 | 12739169
r2113: Major Facilitator(MFS) TCDB:2.A.1.13.1 | acetate [extracellular space] + butyrate [cytosol] <-> acetate [cytosol] + butyrate [extracellular space] | several | - | SLC16A1 | 12739169
r2114: Major Facilitator(MFS) TCDB:2.A.1.13.1 | acetate [extracellular space] + all-trans-retinoate [cytosol] <-> acetate [cytosol] + all-trans-retinoate [extracellular space] | several | - | SLC16A1 | 12739169
r2115: Major Facilitator(MFS) TCDB:2.A.1.13.1 | acetate [extracellular space] + (R)-3-hydroxybutyrate [cytosol] <-> acetate [cytosol] + (R)-3-hydroxybutyrate [extracellular space] | several | - | SLC16A1 | 12739169
r2120: Major Facilitator(MFS) TCDB:2.A.1.13.1 | (R)-3-hydroxybutyrate [cytosol] + Formate [extracellular space] <-> (R)-3-hydroxybutyrate [extracellular space] + Formate [cytosol] | several | - | SLC16A1 | 12739169
r2124: Major Facilitator(MFS) TCDB:2.A.1.13.1 | (R)-3-hydroxybutyrate [cytosol] + propionate [extracellular space] <-> propionate [cytosol] + (R)-3-hydroxybutyrate [extracellular space] | several | - | SLC16A1 | 12739169
r2126: Major Facilitator(MFS) TCDB:2.A.1.13.1 | acetoacetate [extracellular space] + (R)-3-hydroxybutyrate [cytosol] <-> acetoacetate [cytosol] + (R)-3-hydroxybutyrate [extracellular space] | several | - | SLC16A1 | 12739169
r2082: Major Facilitator(MFS) TCDB:2.A.1.13.1 | acetoacetate [cytosol] + propionate [extracellular space] <-> acetoacetate [extracellular space] + propionate [cytosol] | several | - | SLC16A1 | 12739169
r2083: Major Facilitator(MFS) TCDB:2.A.1.13.1 | acetoacetate [cytosol] + (S)-lactate [extracellular space] <-> acetoacetate [extracellular space] + (S)-lactate [cytosol] | several | - | SLC16A1 | 12739169
r2084: Major Facilitator(MFS) TCDB:2.A.1.13.1 | acetoacetate [cytosol] + all-trans-retinoate [extracellular space] <-> acetoacetate [extracellular space] + all-trans-retinoate [cytosol] | several | - | SLC16A1 | 12739169
r2104: Major Facilitator(MFS) TCDB:2.A.1.13.1 | acetoacetate [cytosol] + 2-Oxoglutarate [extracellular space] <-> 2-Oxoglutarate [cytosol] + acetoacetate [extracellular space] | several | - | SLC16A1 | 12739169
r2125: Major Facilitator(MFS) TCDB:2.A.1.13.1 | acetoacetate [extracellular space] + butyrate [cytosol] <-> acetoacetate [cytosol] + butyrate [extracellular space] | several | - | SLC16A1 | 12739169
BUTt2r: Butyrate transport via proton symport, reversible | H+ [extracellular space] + butyrate [extracellular space] <-> H+ [cytosol] + butyrate [cytosol] | several | - | SLC16A1 | 10510291, 11827462, 12739169, 7835905, 8476015, 9508842, 9649795, 9824713
r2098: Major Facilitator(MFS) TCDB:2.A.1.13.1 | butyrate [cytosol] + pyruvate [extracellular space] <-> pyruvate [cytosol] + butyrate [extracellular space] | several | - | SLC16A1 | 12739169
r2106: Major Facilitator(MFS) TCDB:2.A.1.13.1 | 2-Oxoglutarate [extracellular space] + butyrate [cytosol] <-> 2-Oxoglutarate [cytosol] + butyrate [extracellular space] | several | - | SLC16A1 | 12739169
r2102: Major Facilitator(MFS) TCDB:2.A.1.13.1 | 2-Oxoglutarate [extracellular space] + Formate [cytosol] <-> 2-Oxoglutarate [cytosol] + Formate [extracellular space] | several | - | SLC16A1 | 12739169
r2103: Major Facilitator(MFS) TCDB:2.A.1.13.1 | propionate [cytosol] + 2-Oxoglutarate [extracellular space] <-> 2-Oxoglutarate [cytosol] + propionate [extracellular space] | several | - | SLC16A1 | 12739169
r2105: Major Facilitator(MFS) TCDB:2.A.1.13.1 | 2-Oxoglutarate [extracellular space] + (S)-lactate [cytosol] <-> 2-Oxoglutarate [cytosol] + (S)-lactate [extracellular space] | several | - | SLC16A1 | 12739169
r2107: Major Facilitator(MFS) TCDB:2.A.1.13.1 | 2-Oxoglutarate [extracellular space] + all-trans-retinoate [cytosol] <-> 2-Oxoglutarate [cytosol] + all-trans-retinoate [extracellular space] | several | - | SLC16A1 | 12739169